Cyanoamino acid metabolism in Francisella tularensis subsp. novicida (strain U112)
Subsystem of Path2Models BMID000000141517, a genome-scale metabolic model of Francisella tularensis subsp. novicida (strain U112). It holds 5 reactions and 16 genes.
The model assigns no subsystems; reactions are grouped by the KEGG pathway of their KEGG reaction, so a group may be only a fragment of its pathway. Arrows are two-way because the pipeline did not curate directions.

1. 5,10-Methylenetetrahydrofolate:glycine hydroxymethyltransferase (MNXR2619_i), EC 2.1.2.1
   (6R)-5,10-methylenetetrahydrofolate + H2O + glycine <-> L-serine + (6S)-5,6,7,8-tetrahydrofolate  (intracellular)
   Genes: FTN_1259 or FTN_0505 or MetaCyc_GC4M_1258_MONOMER

2. (5-Glutamyl)-peptide:amino-acid 5-glutamyltransferase (MNXR41383_i), EC 2.3.2.2
   H2O + gamma-Glutamyl-beta-cyanoalanine <-> H(+) + 3-cyano-L-alaninate + L-glutamate  (intracellular)
   Genes: FTN_1159

3. gamma-Glutamyl-beta-aminopropiononitrile amidohydrolase (MNXR59575_i), EC 2.3.2.2
   H2O + gamma-glutamyl-beta-aminopropiononitrile <-> β-aminopropionitrile + L-glutamate  (intracellular)
   Genes: FTN_1159

4. L-Asparagine amidohydrolase (MNXR842_i), EC 3.5.1.1, 3.5.1.38, 3.5.5.4
   NH4(+) + L-aspartate(1-) <-> L-asparagine zwitterion + H2O  (intracellular)
   Genes: FTN_0555 or FTN_0588 or FTN_1088 or FTN_1208 or FTN_0935 or FTN_1421 or MetaCyc_GC4M_554_MONOMER or MetaCyc_GC4M_587_MONOMER or MetaCyc_GC4M_1087_MONOMER or MetaCyc_GC4M_1207_MONOMER

5. L-aspartate:ammonia ligase (AMP-forming) (MNXR844_i), EC 6.3.1.1, 6.3.5.4
   H(+) + diphosphate(3-) + AMP + L-asparagine zwitterion <-> NH4(+) + ATP + L-aspartate(1-)  (intracellular)
   Genes: FTN_0555 or FTN_0588 or FTN_0935 or FTN_1088 or FTN_1208 or FTN_1421 or MetaCyc_GC4M_934_MONOMER or MetaCyc_GC4M_1420_MONOMER

Genes: FTN_0555, FTN_0588, FTN_1088, FTN_1208, FTN_0935, FTN_1421, MetaCyc_GC4M_554_MONOMER, MetaCyc_GC4M_587_MONOMER, MetaCyc_GC4M_1087_MONOMER, MetaCyc_GC4M_1207_MONOMER, FTN_1259, FTN_0505, MetaCyc_GC4M_1258_MONOMER, FTN_1159, MetaCyc_GC4M_934_MONOMER, MetaCyc_GC4M_1420_MONOMER